G_Propanoate metabolism in an organism or community that the file does not name
Subsystem of H. lacustris strain nies (asaldivar93/haematococcus_lacustris), a genome-scale metabolic model of an organism or community that the file does not name. It holds 7 reactions and 1 gene.

1. 3-oxopropionyl-CoA:NAD+ oxidoreductase
   H+ + Malonyl-CoA + NADPH <-> 3-oxopropionyl-CoA + H2O + NADP+  (cytoplasm)

2. 3-hydroxypropionyl-CoA:NADP+ oxidoreductase, EC 1.1.1.-
   3-oxopropionyl-CoA + H+ + NADPH <-> 3-Hydroxypropionyl-CoA + NADP+  (cytoplasm)

3. propanoyl-CoA:phosphate propanoyltransferase, chloroplast, EC 2.3.1.222, 2.3.1.8
   CoA + Propanoyl phosphate -> Phosphate + Propanoyl-CoA  (chloroplast)

4. propanoyl-CoA:phosphate propanoyltransferase, mitochondria, EC 2.3.1.222, 2.3.1.8
   CoA + Propanoyl phosphate -> Phosphate + Propanoyl-CoA  (mitochondrion)

5. 3-hydroxypropionate dehydrogenase, EC 1.1.1.59
   3-Hydroxypropanoate + NAD+ <-> H+ + NADH + Malonate semialdehyde  (cytoplasm)
   Genes: GFH06127.1

6. Methylmalonyl-CoA epimerase, EC 5.1.99.1
   mmcoa-R <-> mmcoa-S  (mitochondrion)

7. Methylmalonyl-CoA mutase, EC 5.4.99.2
   mmcoa-R <-> Succinyl-CoA  (mitochondrion)